molybdenum cofactor biosynthesis in an organism or community that the file does not name
Subsystem of gapfilled_cpd02229_c0 (C-CoMP-STC/GEM-mit1002), a genome-scale metabolic model of an organism or community that the file does not name. It holds 6 reactions and 5 genes.
The model file names no subsystems; reactions are grouped by the subsystem or pathway that their identifiers have in BiGG, VMH, KEGG or MetaCyc, so a group may be only a fragment of its pathway.

- PPi + Carboxyadenylated-MPT-synthases → ATP + MPT-Synthases [c0] in the cytosol. adenylyltransferase and sulfurtransferase MOCS3 (EC 2.7.7.80), encoded by 2247.
- Molybdopterin + 2 MPT-Synthases [c0] → H2O + 8-amino-2,12,12-trihydroxy-4,4a,5a,6,9,10,11,11a,12,12a-decahydro-[1,3,2]dioxaphosphinino[4',5':5,6]pyrano[3,2-g]pteridine 2-oxide + 2 Thiocarboxylated-MPT-synthases in the cytosol. thiocarboxylated molybdopterin synthase:cyclic pyranopterin monophosphate sulfurtransferase (EC 2.8.1.12), encoded by 2243.
- H2O + 8-amino-2,12,12-trihydroxy-4,4a,5a,6,9,10,11,11a,12,12a-decahydro-[1,3,2]dioxaphosphinino[4',5':5,6]pyrano[3,2-g]pteridine 2-oxide + 2 Thiocarboxylated-MPT-synthases ⇌ 4 H+ + Molybdopterin + 2 C-terminal Gly-Gly residue in the cytosol. rxn41896_c0 (EC 2.8.1.12), encoded by 2243.
- H2O + (8S)-3',8-cyclo-7,8-dihydroguanosine 5'-triphosphate ⇌ PPi + 8-amino-2,12,12-trihydroxy-4,4a,5a,6,9,10,11,11a,12,12a-decahydro-[1,3,2]dioxaphosphinino[4',5':5,6]pyrano[3,2-g]pteridine 2-oxide in the cytosol. rxn45996_c0 (EC 4.6.1.17), encoded by 2245.
- S-Adenosyl-L-methionine + GTP + A(H2) ⇌ L-Methionine + H+ + 5'-Deoxyadenosine + an oxidized electron carrier + (8S)-3',8-cyclo-7,8-dihydroguanosine 5'-triphosphate in the cytosol. rxn45425_c0 (EC 4.1.99.22), encoded by 1351.
- H+ + Molybdate + 5'-O-{[({[(5aR,8R,9aR)-2-amino-4-oxo-6-sulfanyl-7-sulfido-3,5,5a,8,9a,10-hexahydro-4H-pyrano[3,2-g]pteridin-8-yl]methoxy}phosphinato)oxy]phosphinato}adenosine → H2O + AMP + Mo-molybdopterin in the cytosol. adenylyl-molybdopterin:molybdate molybdate transferase (AMP-forming) (EC 2.10.1.1), encoded by 2147.